AGORA2 Enterococcus faecium C68: Glutathione metabolism
Organism: Enterococcus faecium C68
8 reactions and 12 genes.

1. Alanyl Aminopeptidase (Cys-Gly) (AMPTASECG), EC 3.4.11.1, 3.4.11.2, 3.4.11.23, 3.4.13.-, 3.4.13.18
   L-cysteinylglycine + H2O -> L-cysteine + Glycine  (cytosol)
   Genes: EFXG_RS09390 or EFXG_RS04570 or EFXG_RS12085
   Rhea 28786; KEGG R00899; MetaNetX MNXR95828

2. Gamma-Glutamylcysteine Synthetase (GLUCYS), EC 6.3.2.2
   ATP + L-cysteine + L-glutamate -> ADP + gamma-L-Glutamyl-L-cysteine + H+ + phosphate  (cytosol)
   Genes: EFXG_RS01685
   Rhea 13288; KEGG R00894; MetaNetX MNXR100074

3. Glutathione Synthetase (GTHS), EC 6.3.2.3
   ATP + gamma-L-Glutamyl-L-cysteine + Glycine -> ADP + Reduced glutathione + H+ + phosphate  (cytosol)
   Genes: EFXG_RS01685
   Rhea 13560; KEGG R00497; MetaNetX MNXR100450

4. glutathione:NADP+ oxidoreductase (CoA-acylating) (GLTNOR)
   CoA + Reduced glutathione + NADP+ <-> CoA-glutathione + NADPH  (cytosol)
   Genes: EFXG_RS11745 or WP_002317148.1 or EFXG_RS02675 or E6A31_RS09565

5. Glutathione: 15-HPETE oxidoreductase (GOR)
   15(S)-HPETE(1-) + 2 Reduced glutathione <-> Oxidized glutathione + H2O + (15S)-15-Hydroxy-5,8,11-cis-13-trans-eicosatetraenoate  (cytosol)
   Genes: E6A31_RS02015

6. glutathione disulfide reductase (GTHRD), EC 1.8.1.7
   2 Reduced glutathione + NADP+ <-> Oxidized glutathione + H+ + NADPH  (cytosol)
   Genes: EFXG_RS00955 or E6A31_RS05395
   MetaNetX MNXR2826

7. Glutathione Peroxidase (GTHP), EC 1.11.1.9
   2 Reduced glutathione + Hydrogen peroxide -> Oxidized glutathione + 2 H2O  (cytosol)
   Genes: E6A31_RS02015 or E6A31_RS02015
   MetaNetX MNXR2828

8. trypanothione:hydroperoxide oxidoreductase (TPTHOR)
   N1,N8-Bis(glutathionyl)spermidine + Hydroperoxide <-> H2O + ROH + Trypanothione disulfide  (cytosol)
   Genes: ahpC

Genes: EFXG_RS09390, EFXG_RS04570, EFXG_RS12085, EFXG_RS11745, WP_002317148.1, EFXG_RS02675, E6A31_RS09565, EFXG_RS01685, E6A31_RS02015, EFXG_RS00955, E6A31_RS05395, ahpC